One subsystem of KBase model GCF_001484935.1, a genome-scale metabolic model of Acinetobacter johnsonii XBB1: 11 reactions and 16 genes.
The model file names no subsystems; reactions are grouped by the subsystem or pathway that their identifiers have in BiGG, VMH, KEGG or MetaCyc, so a group may be only a fragment of its pathway.

reaction | equation | compartment | EC | gene rule | PMID
5-Amino-2-oxopentanoate:2-oxoglutarate aminotransferase | 2-Oxoglutarate + L-histidinol-phosphate ⇌ L-Glutamate + imidazole acetol-phosphate | cytosol | 2.6.1.9 | RZ95_RS13645 and RZ95_RS05240 | -
1-(5-phospho-D-ribosyl)-ATP:diphosphate phospho-alpha-D-ribosyl-transferase | ATP + PRPP → PPi + H+ + Phosphoribosyl-ATP | cytosol | 2.4.2.17 | RZ95_RS13660 or RZ95_RS05375 | -
Phosphoribosyl-ATP pyrophosphohydrolase | H2O + Phosphoribosyl-ATP → PPi + 2 H+ + Phosphoribosyl-AMP | cytosol | 3.6.1.31 | RZ95_RS15195 | -
1-(5-phospho-D-ribosyl)-AMP 1,6-hydrolase | H2O + Phosphoribosyl-AMP ⇌ phosphoribosylformiminoaicar-phosphate | cytosol | 3.5.4.19 | RZ95_RS15195 | -
N-(5'-Phospho-D-ribosylformimino)-5-amino-1- (5''-phospho-D-ribosyl)-4-imidazolecarboxamide ketol-isomerase | H+ + phosphoribosylformiminoaicar-phosphate ⇌ phosphoribulosylformimino-AICAR-phosphate | cytosol | 5.3.1.16 | RZ95_RS01280 | -
Imidazole-glycerol-3-phosphate synthase | L-Glutamine + phosphoribulosylformimino-AICAR-phosphate → L-Glutamate + 2 H+ + D-erythro-imidazol-glycerol-phosphate + AICAR | cytosol | 2.4.2.-, 4.1.3.-, 4.3.2.10 | RZ95_RS01235 and RZ95_RS01295 | -
D-erythro-1-(Imidazol-4-yl)glycerol 3-phosphate hydro-lyase | D-erythro-imidazol-glycerol-phosphate → H2O + imidazole acetol-phosphate | cytosol | 4.2.1.19 | RZ95_RS01300 | -
Imidazole acetaldehyde:NAD+ oxidoreductase | H2O + NAD + Imidazole acetaldehyde → NADH + 2 H+ + 4-Imidazoleacetate | cytosol | 1.2.1.3 | RZ95_RS07380 and RZ95_RS19765 and RZ95_RS04235 and RZ95_RS19740 and RZ95_RS12530 and RZ95_RS18890 | -
L-Histidinol-phosphate phosphohydrolase | H2O + L-histidinol-phosphate → Phosphate + L-Histidinol | cytosol | 3.1.3.15 | - | -
L-Histidinol:NAD+ oxidoreductase | NAD + L-Histidinol ⇌ NADH + H+ + L-Histidinal | cytosol | 1.1.1.23 | RZ95_RS13650 | -
L-Histidinal:NAD+ oxidoreductase | H2O + NAD + L-Histidinal → NADH + 2 H+ + L-Histidine | cytosol | 1.1.1.23 | RZ95_RS13650 | -

Genes: RZ95_RS13645, RZ95_RS05240, RZ95_RS13660, RZ95_RS05375, RZ95_RS13650, RZ95_RS15195, RZ95_RS01280, RZ95_RS01235, RZ95_RS01295, RZ95_RS07380, RZ95_RS19765, RZ95_RS04235, RZ95_RS19740, RZ95_RS12530, RZ95_RS18890, RZ95_RS01300

Subsystem: Histidine metabolism